De Novo Triacylglycerol Biosynthesis TG(15:0/16:1(9Z)/18:3(9Z,12Z,15Z)) (SMP0064803, PW065813)

Organism: Mus musculus
Category: Metabolic

Description:
A triglyceride (TG, triacylglycerol, TAG, or triacylglyceride) is an ester derived from glycerol and three fatty acids. Triglycerides are the main constituents of body fat in humans and other animals, as well as vegetable fat. They are also present in the blood to enable the bidirectional transference of adipose fat and blood glucose from the liver, and are a major component of human skin oils (Wikipedia). De novo biosynthesis of triglycerides is also known as the phosphatidic acid pathway, and it is mainly associated with the liver and adipose tissue. All membrane-localized enzymes are coloured dark green in the image. First, dihydroxyacetone phosphate (or glycerone phosphate) from glycolysis is used by the cytosolic enzyme glycerol-3-phosphate dehydrogenase [NAD(+)] to synthesize sn-glycerol 3-phosphate. Second, the mitochondrial outer membrane enzyme glycerol-3-phosphate acyltransferase esterifies an acyl-group to the sn-1 position of sn-glycerol 3-phosphate to form 1-acyl-sn-glycerol 3-phosphate (lysophosphatidic acid or LPA). The next three steps are localized to the endoplasmic reticulum membrane. The enzyme 1-acyl-sn-glycerol-3-phosphate acyltransferase converts LPA into phosphatidic acid (1,2-diacyl-sn-glycerol 3-phosphate) by esterifying an acyl-group to the sn-2 position of the glycerol backbone. Next, magnesium-dependent phosphatidate phosphatase catalyzes the conversion of phosphatidic acid into diacylglycerol. Last, the enzyme diacylglycerol O-acyltransferase synthesizes triacylglycerol from diacylglycerol and a fatty acyl-CoA.

Proteins:
Diacylglycerol O-acyltransferase 1 (Dgat1, Q9Z2A7); Glycerol-3-phosphate acyltransferase 1, mitochondrial (Gpam, Q61586); Phosphatidate phosphatase LPIN1 (Lpin1, Q91ZP3); 1-acyl-sn-glycerol-3-phosphate acyltransferase beta (Agpat2, Q8K3K7); Glycerol-3-phosphate dehydrogenase [NAD(+)], cytoplasmic (Gpd1, P13707)

Metabolites:
Coenzyme A; DG(15:0/16:1(9Z)/0:0); Dihydroxyacetone phosphate; Glycerol 3-phosphate; Hydrogen Ion; LPA(15:0/0:0); NAD; NADH; PA(15:0/16:1(9Z)); Palmitoleyl-CoA; Pentadecanoyl-CoA; Phosphate; TG(15:0/16:1(9Z)/18:3(9Z,12Z,15Z)); Water; alpha-Linolenoyl-CoA

Reactions:
1. NADH + Dihydroxyacetone phosphate + Hydrogen Ion => NAD + Glycerol 3-phosphate; catalyst: Glycerol-3-phosphate dehydrogenase [NAD(+)], cytoplasmic (Gpd1)
2. Pentadecanoyl-CoA + Glycerol 3-phosphate => Coenzyme A + LPA(15:0/0:0); catalyst: Glycerol-3-phosphate acyltransferase 1, mitochondrial (Gpam)
3. Transport: LPA(15:0/0:0) [Mitochondrial Outer Membrane] => LPA(15:0/0:0) [Endoplasmic Reticulum Membrane]
4. LPA(15:0/0:0) + Palmitoleyl-CoA => Coenzyme A + PA(15:0/16:1(9Z)); catalyst: 1-acyl-sn-glycerol-3-phosphate acyltransferase beta (Agpat2)
5. Water + PA(15:0/16:1(9Z)) => DG(15:0/16:1(9Z)/0:0) + Phosphate; catalyst: Phosphatidate phosphatase LPIN1 (Lpin1)
6. alpha-Linolenoyl-CoA + DG(15:0/16:1(9Z)/0:0) => Coenzyme A + TG(15:0/16:1(9Z)/18:3(9Z,12Z,15Z)); catalyst: Diacylglycerol O-acyltransferase 1 (Dgat1)

Linked pathways:
Glycolysis via Dihydroxyacetone phosphate